A KEGG organism pathway
Organism: Rhodopseudomonas palustris BisA53 (Prokaryotes > Bacteria > Alphaproteobacteria > Rhodopseudomonas)
Projected from a reference pathway through KEGG orthologs, so not all of it need apply to this organism.

Reactions
* 5-Hydroxy-L-tryptophan => Serotonin. 5-Hydroxy-L-tryptophan <=> Serotonin + CO2 (R02701, EC 4.1.1.28). Catalysed by aromatic-L-amino-acid/L-tryptophan decarboxylase: RPE_4837.
* L-Tryptophan => Tryptamine. L-Tryptophan <=> Tryptamine + CO2 (R00685, EC 4.1.1.105, 4.1.1.28). Catalysed by aromatic-L-amino-acid/L-tryptophan decarboxylase: RPE_4837.
* 3-Hydroxyanthranilate => Cinnavalininate. 2 3-Hydroxyanthranilate + 4 Oxygen <=> Cinnavalininate + 2 Superoxide + 2 Hydrogen peroxide + 2 H+ (R02670, EC 1.11.1.21). Catalysed by catalase-peroxidase: RPE_0253.
* Indole-3-acetaldehyde => Indole-3-acetate. Indole-3-acetaldehyde + NAD+ + H2O <=> Indole-3-acetate + NADH + H+ (R02678, EC 1.2.1.3). Catalysed by aldehyde dehydrogenase (NAD+): RPE_2260.
* (Indol-3-yl)acetamide => Indole-3-acetate. (Indol-3-yl)acetamide + H2O <=> Indole-3-acetate + Ammonia (R03096, EC 3.5.1.4). Catalysed by amidase: RPE_3704.
* 3-Hydroxykynurenamine => 4,8-Dihydroxyquinoline. 3-Hydroxykynurenamine + Oxygen <=> 4,8-Dihydroxyquinoline + Ammonia + Hydrogen peroxide (R04907, EC 1.4.3.4). Catalysed by monoamine oxidase: RPE_0041.
* 2-Oxoadipate => Glutaryl-CoA. 2-Oxoadipate + CoA + NAD+ <=> Glutaryl-CoA + CO2 + NADH + H+ (R01933, EC 1.2.1.-). Catalysed by dihydrolipoyl dehydrogenase: RPE_0290, RPE_2618; 2-oxoglutarate dehydrogenase E2 component (dihydrolipoamide succinyltransferase): RPE_0296.
* Glutaryl-CoA => Crotonoyl-CoA. Glutaryl-CoA + Electron-transferring flavoprotein <=> Crotonoyl-CoA + Reduced electron-transferring flavoprotein + CO2 (R02488, EC 1.3.8.6). Catalysed by glutaryl-CoA dehydrogenase: RPE_4356.
* Crotonoyl-CoA => (S)-3-Hydroxybutanoyl-CoA. (S)-3-Hydroxybutanoyl-CoA <=> Crotonoyl-CoA + H2O (R03026, EC 4.2.1.17). Catalysed by enoyl-CoA hydratase: RPE_1836; 3-hydroxyacyl-CoA dehydrogenase / enoyl-CoA hydratase / 3-hydroxybutyryl-CoA epimerase: RPE_0674.
* (S)-3-Hydroxybutanoyl-CoA => Acetoacetyl-CoA. (S)-3-Hydroxybutanoyl-CoA + NAD+ <=> Acetoacetyl-CoA + NADH + H+ (R01975, EC 1.1.1.35). Catalysed by 3-hydroxyacyl-CoA dehydrogenase / enoyl-CoA hydratase / 3-hydroxybutyryl-CoA epimerase: RPE_0674.
* Acetoacetyl-CoA => Acetyl-CoA. 2 Acetyl-CoA <=> CoA + Acetoacetyl-CoA (R00238, EC 2.3.1.9). Catalysed by acetyl-CoA C-acetyltransferase: RPE_0168, RPE_0673, RPE_1701, RPE_2372, RPE_4198.
* 5-Hydroxykynurenine => 5-Hydroxykynurenamine. 5-Hydroxykynurenamine + CO2 <=> 5-Hydroxykynurenine (R04909, EC 4.1.1.28). Catalysed by aromatic-L-amino-acid/L-tryptophan decarboxylase: RPE_4837.
* 5-Hydroxykynurenamine => 4,6-Dihydroxyquinoline. 5-Hydroxykynurenamine + H2O + Oxygen <=> 4,6-Dihydroxyquinoline + Ammonia + Hydrogen peroxide + H2O (R04908, EC 1.4.3.4). Catalysed by monoamine oxidase: RPE_0041.
* Serotonin => 5-Hydroxyindoleacetaldehyde. Serotonin + H2O + Oxygen <=> 5-Hydroxyindoleacetaldehyde + Ammonia + Hydrogen peroxide (R02908, EC 1.4.3.4). Catalysed by monoamine oxidase: RPE_0041.
* 5-Hydroxyindoleacetaldehyde => 5-Hydroxyindoleacetate. 5-Hydroxyindoleacetaldehyde + NAD+ + H2O <=> 5-Hydroxyindoleacetate + H+ + NADH (R04903, EC 1.2.1.3). Catalysed by aldehyde dehydrogenase (NAD+): RPE_2260.
* Tryptamine => Indole-3-acetaldehyde. Tryptamine + H2O + Oxygen <=> Indole-3-acetaldehyde + Ammonia + Hydrogen peroxide (R02173, EC 1.4.3.4). Catalysed by monoamine oxidase: RPE_0041.

Name of this pathway: Tryptophan metabolism - Rhodopseudomonas palustris BisA53
KEGG pathway rpe00380
Class: Metabolism > Amino acid metabolism
